Pathway: Metabolic pathways - Caulobacter flavus (part 1 of 8)
KEGG pathway cfh01100
Organism: Caulobacter flavus (Prokaryotes > Bacteria > Alphaproteobacteria > Caulobacter)
Genes are placed on KEGG's reference pathway by orthology. The organism may not use every step.
Class: Pathway map

Fatty acid biosynthesis, elongation (module M00083, complete in this genome):
1. Acetyl-[acyl-carrier protein] + Malonyl-[acyl-carrier protein] <=> Acetoacetyl-[acp]. Acetyl-[acyl-carrier protein] + Malonyl-[acyl-carrier protein] <=> Acetoacetyl-[acp] + CO2 + Acyl-carrier protein (R04355, EC 2.3.1.179, 2.3.1.41). Catalysed by 3-oxoacyl-[acyl-carrier-protein] synthase I: C1707_05420; 3-oxoacyl-[acyl-carrier-protein] synthase II: fabF (C1707_17330).
2. Acetoacetyl-[acp] <=> (3R)-3-Hydroxybutanoyl-[acyl-carrier protein]. (3R)-3-Hydroxybutanoyl-[acyl-carrier protein] + NADP+ <=> Acetoacetyl-[acp] + NADPH + H+ (R04533, EC 1.1.1.100). Catalysed by 3-oxoacyl-[acyl-carrier protein] reductase: C1707_07420, C1707_09375, C1707_09420, C1707_11165, fabG (C1707_17320), C1707_18125.
3. (3R)-3-Hydroxybutanoyl-[acyl-carrier protein] <=> But-2-enoyl-[acyl-carrier protein]. (3R)-3-Hydroxybutanoyl-[acyl-carrier protein] <=> But-2-enoyl-[acyl-carrier protein] + H2O (R04428, EC 4.2.1.59). Catalysed by 3-hydroxyacyl-[acyl-carrier protein] dehydratase / trans-2-decenoyl-[acyl-carrier protein] isomerase: C1707_05425; 3-hydroxyacyl-[acyl-carrier-protein] dehydratase: fabZ (C1707_17125).
4. But-2-enoyl-[acyl-carrier protein] <=> Butyryl-[acp]. Butyryl-[acp] + NAD+ <=> But-2-enoyl-[acyl-carrier protein] + NADH + H+ (R04429, EC 1.3.1.9). Catalysed by enoyl-[acyl-carrier protein] reductase I: C1707_05415; enoyl-[acyl-carrier protein] reductase II: C1707_03120. Alternatively: Butyryl-[acp] + NADP+ <=> But-2-enoyl-[acyl-carrier protein] + NADPH + H+ (R04430, EC 1.3.1.10). Catalysed by enoyl-[acyl-carrier protein] reductase I: C1707_05415.
5. Butyryl-[acp] + Malonyl-[acyl-carrier protein] <=> 3-Oxohexanoyl-[acp]. Butyryl-[acp] + Malonyl-[acyl-carrier protein] <=> 3-Oxohexanoyl-[acp] + CO2 + Acyl-carrier protein (R04952, EC 2.3.1.179, 2.3.1.41). Catalysed by 3-oxoacyl-[acyl-carrier-protein] synthase I: C1707_05420; 3-oxoacyl-[acyl-carrier-protein] synthase II: fabF.
6. 3-Oxohexanoyl-[acp] <=> (3R)-3-Hydroxyhexanoyl-[acyl-carrier protein]. (3R)-3-Hydroxyhexanoyl-[acyl-carrier protein] + NADP+ <=> 3-Oxohexanoyl-[acp] + NADPH + H+ (R04953, EC 1.1.1.100). Catalysed by 3-oxoacyl-[acyl-carrier protein] reductase: C1707_07420, C1707_09375, C1707_09420, C1707_11165, fabG, C1707_18125.
7. (3R)-3-Hydroxyhexanoyl-[acyl-carrier protein] <=> trans-Hex-2-enoyl-[acp]. (3R)-3-Hydroxyhexanoyl-[acyl-carrier protein] <=> trans-Hex-2-enoyl-[acp] + H2O (R04954, EC 4.2.1.59). Catalysed by 3-hydroxyacyl-[acyl-carrier protein] dehydratase / trans-2-decenoyl-[acyl-carrier protein] isomerase: C1707_05425; 3-hydroxyacyl-[acyl-carrier-protein] dehydratase: fabZ.
8. trans-Hex-2-enoyl-[acp] <=> Hexanoyl-[acp]. Hexanoyl-[acp] + NAD+ <=> trans-Hex-2-enoyl-[acp] + NADH + H+ (R04955, EC 1.3.1.9). Catalysed by enoyl-[acyl-carrier protein] reductase I: C1707_05415; enoyl-[acyl-carrier protein] reductase II: C1707_03120. Alternatively: Hexanoyl-[acp] + NADP+ <=> trans-Hex-2-enoyl-[acp] + NADPH + H+ (R04956, EC 1.3.1.10). Catalysed by enoyl-[acyl-carrier protein] reductase I: C1707_05415.
9. Hexanoyl-[acp] + Malonyl-[acyl-carrier protein] <=> 3-Oxooctanoyl-[acp]. Hexanoyl-[acp] + Malonyl-[acyl-carrier protein] <=> 3-Oxooctanoyl-[acp] + CO2 + Acyl-carrier protein (R04957, EC 2.3.1.179, 2.3.1.41). Catalysed by 3-oxoacyl-[acyl-carrier-protein] synthase I: C1707_05420; 3-oxoacyl-[acyl-carrier-protein] synthase II: fabF.
10. 3-Oxooctanoyl-[acp] <=> (3R)-3-Hydroxyoctanoyl-[acyl-carrier protein]. (3R)-3-Hydroxyoctanoyl-[acyl-carrier protein] + NADP+ <=> 3-Oxooctanoyl-[acp] + NADPH + H+ (R04536, EC 1.1.1.100). Catalysed by 3-oxoacyl-[acyl-carrier protein] reductase: C1707_07420, C1707_09375, C1707_09420, C1707_11165, fabG, C1707_18125.
11. (3R)-3-Hydroxyoctanoyl-[acyl-carrier protein] <=> trans-Oct-2-enoyl-[acp]. (3R)-3-Hydroxyoctanoyl-[acyl-carrier protein] <=> trans-Oct-2-enoyl-[acp] + H2O (R04537, EC 4.2.1.59). Catalysed by 3-hydroxyacyl-[acyl-carrier protein] dehydratase / trans-2-decenoyl-[acyl-carrier protein] isomerase: C1707_05425; 3-hydroxyacyl-[acyl-carrier-protein] dehydratase: fabZ.
12. trans-Oct-2-enoyl-[acp] <=> Octanoyl-[acp]. Octanoyl-[acp] + NAD+ <=> trans-Oct-2-enoyl-[acp] + NADH + H+ (R04958, EC 1.3.1.9). Catalysed by enoyl-[acyl-carrier protein] reductase I: C1707_05415; enoyl-[acyl-carrier protein] reductase II: C1707_03120. Alternatively: Octanoyl-[acp] + NADP+ <=> trans-Oct-2-enoyl-[acp] + NADPH + H+ (R04959, EC 1.3.1.10). Catalysed by enoyl-[acyl-carrier protein] reductase I: C1707_05415.
13. Octanoyl-[acp] + Malonyl-[acyl-carrier protein] <=> 3-Oxodecanoyl-[acp]. Octanoyl-[acp] + Malonyl-[acyl-carrier protein] <=> 3-Oxodecanoyl-[acp] + CO2 + Acyl-carrier protein (R04960, EC 2.3.1.179, 2.3.1.41). Catalysed by 3-oxoacyl-[acyl-carrier-protein] synthase I: C1707_05420; 3-oxoacyl-[acyl-carrier-protein] synthase II: fabF.
14. 3-Oxodecanoyl-[acp] <=> (3R)-3-Hydroxydecanoyl-[acyl-carrier protein]. (3R)-3-Hydroxydecanoyl-[acyl-carrier protein] + NADP+ <=> 3-Oxodecanoyl-[acp] + NADPH (R04534, EC 1.1.1.100). Catalysed by 3-oxoacyl-[acyl-carrier protein] reductase: C1707_07420, C1707_09375, C1707_09420, C1707_11165, fabG, C1707_18125.
15. (3R)-3-Hydroxydecanoyl-[acyl-carrier protein] <=> trans-Dec-2-enoyl-[acp]. (3R)-3-Hydroxydecanoyl-[acyl-carrier protein] <=> trans-Dec-2-enoyl-[acp] + H2O (R04535, EC 4.2.1.59). Catalysed by 3-hydroxyacyl-[acyl-carrier protein] dehydratase / trans-2-decenoyl-[acyl-carrier protein] isomerase: C1707_05425; 3-hydroxyacyl-[acyl-carrier-protein] dehydratase: fabZ.
16. trans-Dec-2-enoyl-[acp] <=> Decanoyl-[acp]. Decanoyl-[acp] + NAD+ <=> trans-Dec-2-enoyl-[acp] + NADH + H+ (R04961, EC 1.3.1.9). Catalysed by enoyl-[acyl-carrier protein] reductase I: C1707_05415; enoyl-[acyl-carrier protein] reductase II: C1707_03120. Alternatively: Decanoyl-[acp] + NADP+ <=> trans-Dec-2-enoyl-[acp] + NADPH + H+ (R04962, EC 1.3.1.10). Catalysed by enoyl-[acyl-carrier protein] reductase I: C1707_05415.
17. Decanoyl-[acp] + Malonyl-[acyl-carrier protein] <=> 3-Oxododecanoyl-[acp]. Decanoyl-[acp] + Malonyl-[acyl-carrier protein] <=> 3-Oxododecanoyl-[acp] + CO2 + Acyl-carrier protein (R04963, EC 2.3.1.179, 2.3.1.41). Catalysed by 3-oxoacyl-[acyl-carrier-protein] synthase I: C1707_05420; 3-oxoacyl-[acyl-carrier-protein] synthase II: fabF.
18. 3-Oxododecanoyl-[acp] <=> (3R)-3-Hydroxydodecanoyl-[acyl-carrier protein]. (3R)-3-Hydroxydodecanoyl-[acyl-carrier protein] + NADP+ <=> 3-Oxododecanoyl-[acp] + NADPH + H+ (R04964, EC 1.1.1.100). Catalysed by 3-oxoacyl-[acyl-carrier protein] reductase: C1707_07420, C1707_09375, C1707_09420, C1707_11165, fabG, C1707_18125.
19. (3R)-3-Hydroxydodecanoyl-[acyl-carrier protein] <=> trans-Dodec-2-enoyl-[acp]. (3R)-3-Hydroxydodecanoyl-[acyl-carrier protein] <=> trans-Dodec-2-enoyl-[acp] + H2O (R04965, EC 4.2.1.59). Catalysed by 3-hydroxyacyl-[acyl-carrier protein] dehydratase / trans-2-decenoyl-[acyl-carrier protein] isomerase: C1707_05425; 3-hydroxyacyl-[acyl-carrier-protein] dehydratase: fabZ.
20. trans-Dodec-2-enoyl-[acp] <=> Dodecanoyl-[acyl-carrier protein]. Dodecanoyl-[acyl-carrier protein] + NAD+ <=> trans-Dodec-2-enoyl-[acp] + NADH + H+ (R04724, EC 1.3.1.9). Catalysed by enoyl-[acyl-carrier protein] reductase I: C1707_05415; enoyl-[acyl-carrier protein] reductase II: C1707_03120. Alternatively: Dodecanoyl-[acyl-carrier protein] + NADP+ <=> trans-Dodec-2-enoyl-[acp] + NADPH + H+ (R04725, EC 1.3.1.10). Catalysed by enoyl-[acyl-carrier protein] reductase I: C1707_05415.
21. Dodecanoyl-[acyl-carrier protein] + Malonyl-[acyl-carrier protein] <=> 3-Oxotetradecanoyl-[acp]. Dodecanoyl-[acyl-carrier protein] + Malonyl-[acyl-carrier protein] <=> 3-Oxotetradecanoyl-[acp] + CO2 + Acyl-carrier protein (R04726, EC 2.3.1.179, 2.3.1.41). Catalysed by 3-oxoacyl-[acyl-carrier-protein] synthase I: C1707_05420; 3-oxoacyl-[acyl-carrier-protein] synthase II: fabF.
22. 3-Oxotetradecanoyl-[acp] <=> (3R)-3-Hydroxytetradecanoyl-[acyl-carrier protein]. (3R)-3-Hydroxytetradecanoyl-[acyl-carrier protein] + NADP+ <=> 3-Oxotetradecanoyl-[acp] + NADPH + H+ (R04566, EC 1.1.1.100). Catalysed by 3-oxoacyl-[acyl-carrier protein] reductase: C1707_07420, C1707_09375, C1707_09420, C1707_11165, fabG, C1707_18125.
23. (3R)-3-Hydroxytetradecanoyl-[acyl-carrier protein] <=> trans-Tetradec-2-enoyl-[acp]. (3R)-3-Hydroxytetradecanoyl-[acyl-carrier protein] <=> trans-Tetradec-2-enoyl-[acp] + H2O (R04568, EC 4.2.1.59). Catalysed by 3-hydroxyacyl-[acyl-carrier protein] dehydratase / trans-2-decenoyl-[acyl-carrier protein] isomerase: C1707_05425; 3-hydroxyacyl-[acyl-carrier-protein] dehydratase: fabZ.
24. trans-Tetradec-2-enoyl-[acp] <=> Tetradecanoyl-[acp]. Tetradecanoyl-[acp] + NAD+ <=> trans-Tetradec-2-enoyl-[acp] + NADH + H+ (R04966, EC 1.3.1.9). Catalysed by enoyl-[acyl-carrier protein] reductase I: C1707_05415; enoyl-[acyl-carrier protein] reductase II: C1707_03120. Alternatively: Tetradecanoyl-[acp] + NADP+ <=> trans-Tetradec-2-enoyl-[acp] + NADPH + H+ (R04967, EC 1.3.1.10). Catalysed by enoyl-[acyl-carrier protein] reductase I: C1707_05415.
25. Tetradecanoyl-[acp] + Malonyl-[acyl-carrier protein] <=> 3-Oxohexadecanoyl-[acp]. Tetradecanoyl-[acp] + Malonyl-[acyl-carrier protein] <=> 3-Oxohexadecanoyl-[acp] + CO2 + Acyl-carrier protein (R04968, EC 2.3.1.179, 2.3.1.41). Catalysed by 3-oxoacyl-[acyl-carrier-protein] synthase I: C1707_05420; 3-oxoacyl-[acyl-carrier-protein] synthase II: fabF.
26. 3-Oxohexadecanoyl-[acp] <=> (3R)-3-Hydroxypalmitoyl-[acyl-carrier protein]. (3R)-3-Hydroxypalmitoyl-[acyl-carrier protein] + NADP+ <=> 3-Oxohexadecanoyl-[acp] + NADPH + H+ (R04543, EC 1.1.1.100). Catalysed by 3-oxoacyl-[acyl-carrier protein] reductase: C1707_07420, C1707_09375, C1707_09420, C1707_11165, fabG, C1707_18125.
27. (3R)-3-Hydroxypalmitoyl-[acyl-carrier protein] <=> trans-Hexadec-2-enoyl-[acp]. (3R)-3-Hydroxypalmitoyl-[acyl-carrier protein] <=> trans-Hexadec-2-enoyl-[acp] + H2O (R04544, EC 4.2.1.59). Catalysed by 3-hydroxyacyl-[acyl-carrier protein] dehydratase / trans-2-decenoyl-[acyl-carrier protein] isomerase: C1707_05425; 3-hydroxyacyl-[acyl-carrier-protein] dehydratase: fabZ.
28. trans-Hexadec-2-enoyl-[acp] <=> Hexadecanoyl-[acp]. Hexadecanoyl-[acp] + NAD+ <=> trans-Hexadec-2-enoyl-[acp] + NADH + H+ (R04969, EC 1.3.1.9). Catalysed by enoyl-[acyl-carrier protein] reductase I: C1707_05415; enoyl-[acyl-carrier protein] reductase II: C1707_03120. Alternatively: Hexadecanoyl-[acp] + NADP+ <=> trans-Hexadec-2-enoyl-[acp] + NADPH + H+ (R04970, EC 1.3.1.10). Catalysed by enoyl-[acyl-carrier protein] reductase I: C1707_05415.

beta-Oxidation (module M00087, complete in this genome):
1. Palmitoyl-CoA <=> trans-Hexadec-2-enoyl-CoA. Palmitoyl-CoA + FAD <=> trans-Hexadec-2-enoyl-CoA + FADH2 (R01279, EC 1.3.8.7, 1.3.8.8, 1.3.99.-). Catalysed by acyl-CoA dehydrogenase: C1707_10690, C1707_24175; long-chain-acyl-CoA dehydrogenase: C1707_08600; acyl-CoA dehydrogenase: fadE (C1707_16505), C1707_18130.
2. trans-Hexadec-2-enoyl-CoA <=> (S)-3-Hydroxyhexadecanoyl-CoA. (S)-3-Hydroxyhexadecanoyl-CoA <=> trans-Hexadec-2-enoyl-CoA + H2O (R04738, EC 4.2.1.17). Catalysed by 3-hydroxyacyl-CoA dehydrogenase / enoyl-CoA hydratase / 3-hydroxybutyryl-CoA epimerase: C1707_08620.
3. (S)-3-Hydroxyhexadecanoyl-CoA <=> 3-Oxopalmitoyl-CoA. (S)-3-Hydroxyhexadecanoyl-CoA + NAD+ <=> 3-Oxopalmitoyl-CoA + NADH + H+ (R04737, EC 1.1.1.35). Catalysed by 3-hydroxyacyl-CoA dehydrogenase / enoyl-CoA hydratase / 3-hydroxybutyryl-CoA epimerase: C1707_08620; 3-hydroxyacyl-CoA dehydrogenase: C1707_11095.
4. 3-Oxopalmitoyl-CoA <=> Tetradecanoyl-CoA + Acetyl-CoA. Tetradecanoyl-CoA + Acetyl-CoA <=> CoA + 3-Oxopalmitoyl-CoA (R03991, EC 2.3.1.16). Catalysed by acetyl-CoA acyltransferase: C1707_03900.
5. Tetradecanoyl-CoA <=> trans-Tetradec-2-enoyl-CoA. Tetradecanoyl-CoA + FAD <=> trans-Tetradec-2-enoyl-CoA + FADH2 (R03990, EC 1.3.8.7, 1.3.8.8, 1.3.99.-). Catalysed by acyl-CoA dehydrogenase: C1707_10690, C1707_24175; long-chain-acyl-CoA dehydrogenase: C1707_08600; acyl-CoA dehydrogenase: fadE, C1707_18130.
6. trans-Tetradec-2-enoyl-CoA <=> (S)-3-Hydroxytetradecanoyl-CoA. (S)-3-Hydroxytetradecanoyl-CoA <=> trans-Tetradec-2-enoyl-CoA + H2O (R04740, EC 4.2.1.17). Catalysed by 3-hydroxyacyl-CoA dehydrogenase / enoyl-CoA hydratase / 3-hydroxybutyryl-CoA epimerase: C1707_08620.
7. (S)-3-Hydroxytetradecanoyl-CoA <=> 3-Oxotetradecanoyl-CoA. (S)-3-Hydroxytetradecanoyl-CoA + NAD+ <=> 3-Oxotetradecanoyl-CoA + NADH (R04739, EC 1.1.1.35). Catalysed by 3-hydroxyacyl-CoA dehydrogenase / enoyl-CoA hydratase / 3-hydroxybutyryl-CoA epimerase: C1707_08620; 3-hydroxyacyl-CoA dehydrogenase: C1707_11095.
8. 3-Oxotetradecanoyl-CoA <=> Lauroyl-CoA + Acetyl-CoA. Lauroyl-CoA + Acetyl-CoA <=> CoA + 3-Oxotetradecanoyl-CoA (R03858, EC 2.3.1.16). Catalysed by acetyl-CoA acyltransferase: C1707_03900.
9. Lauroyl-CoA <=> 2-trans-Dodecenoyl-CoA. Lauroyl-CoA + FAD <=> 2-trans-Dodecenoyl-CoA + FADH2 (R03857, EC 1.3.8.7, 1.3.8.8, 1.3.99.-). Catalysed by acyl-CoA dehydrogenase: C1707_10690, C1707_24175; long-chain-acyl-CoA dehydrogenase: C1707_08600; acyl-CoA dehydrogenase: fadE, C1707_18130.
10. 2-trans-Dodecenoyl-CoA <=> (S)-3-Hydroxydodecanoyl-CoA. (S)-3-Hydroxydodecanoyl-CoA <=> 2-trans-Dodecenoyl-CoA + H2O (R04170, EC 4.2.1.17). Catalysed by 3-hydroxyacyl-CoA dehydrogenase / enoyl-CoA hydratase / 3-hydroxybutyryl-CoA epimerase: C1707_08620.
11. (S)-3-Hydroxydodecanoyl-CoA <=> 3-Oxododecanoyl-CoA. (S)-3-Hydroxydodecanoyl-CoA + NAD+ <=> 3-Oxododecanoyl-CoA + NADH + H+ (R04741, EC 1.1.1.35). Catalysed by 3-hydroxyacyl-CoA dehydrogenase / enoyl-CoA hydratase / 3-hydroxybutyryl-CoA epimerase: C1707_08620; 3-hydroxyacyl-CoA dehydrogenase: C1707_11095.
12. 3-Oxododecanoyl-CoA <=> Decanoyl-CoA + Acetyl-CoA. Decanoyl-CoA + Acetyl-CoA <=> CoA + 3-Oxododecanoyl-CoA (R04742, EC 2.3.1.16). Catalysed by acetyl-CoA acyltransferase: C1707_03900.
13. Decanoyl-CoA <=> trans-Dec-2-enoyl-CoA. Decanoyl-CoA + FAD <=> trans-Dec-2-enoyl-CoA + FADH2 (R04754, EC 1.3.8.7, 1.3.8.8, 1.3.99.-). Catalysed by acyl-CoA dehydrogenase: C1707_10690, C1707_24175; long-chain-acyl-CoA dehydrogenase: C1707_08600; acyl-CoA dehydrogenase: fadE, C1707_18130.
14. trans-Dec-2-enoyl-CoA <=> (S)-Hydroxydecanoyl-CoA. (S)-Hydroxydecanoyl-CoA <=> trans-Dec-2-enoyl-CoA + H2O (R04744, EC 4.2.1.17). Catalysed by 3-hydroxyacyl-CoA dehydrogenase / enoyl-CoA hydratase / 3-hydroxybutyryl-CoA epimerase: C1707_08620.
15. (S)-Hydroxydecanoyl-CoA <=> 3-Oxodecanoyl-CoA. (S)-Hydroxydecanoyl-CoA + NAD+ <=> 3-Oxodecanoyl-CoA + NADH + H+ (R04743, EC 1.1.1.35). Catalysed by 3-hydroxyacyl-CoA dehydrogenase: C1707_11095.
16. 3-Oxodecanoyl-CoA <=> Octanoyl-CoA + Acetyl-CoA. Octanoyl-CoA + Acetyl-CoA <=> CoA + 3-Oxodecanoyl-CoA (R03778, EC 2.3.1.16). Catalysed by acetyl-CoA acyltransferase: C1707_03900.
17. Octanoyl-CoA <=> trans-Oct-2-enoyl-CoA. Octanoyl-CoA + FAD <=> trans-Oct-2-enoyl-CoA + FADH2 (R03777, EC 1.3.8.7, 1.3.8.8, 1.3.99.-). Catalysed by acyl-CoA dehydrogenase: C1707_10690, C1707_24175; long-chain-acyl-CoA dehydrogenase: C1707_08600; acyl-CoA dehydrogenase: fadE, C1707_18130.
18. trans-Oct-2-enoyl-CoA <=> (S)-3-Hydroxyoctanoyl-CoA. (S)-3-Hydroxyoctanoyl-CoA <=> trans-Oct-2-enoyl-CoA + H2O (R04746, EC 4.2.1.17). Catalysed by 3-hydroxyacyl-CoA dehydrogenase / enoyl-CoA hydratase / 3-hydroxybutyryl-CoA epimerase: C1707_08620.
19. (S)-3-Hydroxyoctanoyl-CoA <=> 3-Oxooctanoyl-CoA. (S)-3-Hydroxyoctanoyl-CoA + NAD+ <=> 3-Oxooctanoyl-CoA + NADH + H+ (R04745, EC 1.1.1.35). Catalysed by 3-hydroxyacyl-CoA dehydrogenase / enoyl-CoA hydratase / 3-hydroxybutyryl-CoA epimerase: C1707_08620; 3-hydroxyacyl-CoA dehydrogenase: C1707_11095.
20. 3-Oxooctanoyl-CoA <=> Hexanoyl-CoA + Acetyl-CoA. Hexanoyl-CoA + Acetyl-CoA <=> CoA + 3-Oxooctanoyl-CoA (R04747, EC 2.3.1.16). Catalysed by acetyl-CoA acyltransferase: C1707_03900.
21. Hexanoyl-CoA <=> trans-Hex-2-enoyl-CoA. Hexanoyl-CoA + FAD <=> trans-Hex-2-enoyl-CoA + FADH2 (R04751, EC 1.3.8.7, 1.3.8.8, 1.3.99.-). Catalysed by acyl-CoA dehydrogenase: C1707_10690, C1707_24175; long-chain-acyl-CoA dehydrogenase: C1707_08600; acyl-CoA dehydrogenase: fadE, C1707_18130.
22. trans-Hex-2-enoyl-CoA <=> (S)-Hydroxyhexanoyl-CoA. (S)-Hydroxyhexanoyl-CoA <=> trans-Hex-2-enoyl-CoA + H2O (R04749, EC 4.2.1.17). Catalysed by 3-hydroxyacyl-CoA dehydrogenase / enoyl-CoA hydratase / 3-hydroxybutyryl-CoA epimerase: C1707_08620.
23. (S)-Hydroxyhexanoyl-CoA <=> 3-Oxohexanoyl-CoA. (S)-Hydroxyhexanoyl-CoA + NAD+ <=> 3-Oxohexanoyl-CoA + NADH + H+ (R04748, EC 1.1.1.35). Catalysed by 3-hydroxyacyl-CoA dehydrogenase / enoyl-CoA hydratase / 3-hydroxybutyryl-CoA epimerase: C1707_08620; 3-hydroxyacyl-CoA dehydrogenase: C1707_11095.
24. 3-Oxohexanoyl-CoA <=> Butanoyl-CoA + Acetyl-CoA. Acetyl-CoA + Butanoyl-CoA <=> CoA + 3-Oxohexanoyl-CoA (R01177, EC 2.3.1.16, 2.3.1.9). Catalysed by acetyl-CoA C-acetyltransferase: C1707_00260, C1707_03900, C1707_07245, C1707_07265, C1707_08615, C1707_11050, C1707_16850, C1707_18115, C1707_20070.
25. Butanoyl-CoA <=> Crotonoyl-CoA. Butanoyl-CoA + FAD <=> FADH2 + Crotonoyl-CoA (R01175, EC 1.3.8.7, 1.3.99.-). Catalysed by acyl-CoA dehydrogenase: C1707_10690, C1707_24175; acyl-CoA dehydrogenase: fadE, C1707_18130.
26. Crotonoyl-CoA <=> (S)-3-Hydroxybutanoyl-CoA. (S)-3-Hydroxybutanoyl-CoA <=> Crotonoyl-CoA + H2O (R03026, EC 4.2.1.150, 4.2.1.17). Catalysed by short-chain-enoyl-CoA hydratase: C1707_03620; 3-hydroxyacyl-CoA dehydrogenase / enoyl-CoA hydratase / 3-hydroxybutyryl-CoA epimerase: C1707_08620.
27. (S)-3-Hydroxybutanoyl-CoA <=> Acetoacetyl-CoA. (S)-3-Hydroxybutanoyl-CoA + NAD+ <=> Acetoacetyl-CoA + NADH + H+ (R01975, EC 1.1.1.35). Catalysed by 3-hydroxyacyl-CoA dehydrogenase / enoyl-CoA hydratase / 3-hydroxybutyryl-CoA epimerase: C1707_08620; 3-hydroxyacyl-CoA dehydrogenase: C1707_11095.
28. Acetoacetyl-CoA <=> Acetyl-CoA. 2 Acetyl-CoA <=> CoA + Acetoacetyl-CoA (R00238, EC 2.3.1.16, 2.3.1.9). Catalysed by acetyl-CoA C-acetyltransferase: C1707_00260, C1707_03900, C1707_07245, C1707_07265, C1707_08615, C1707_11050, C1707_16850, C1707_18115, C1707_20070.

Tetrahydrofolate biosynthesis, GTP => THF (module M00126, complete in this genome):
1. GTP <=> Formamidopyrimidine nucleoside triphosphate. GTP + H2O <=> Formamidopyrimidine nucleoside triphosphate (R00428, EC 3.5.4.16). Catalysed by GTP cyclohydrolase IA: folE (C1707_04600).
2. Formamidopyrimidine nucleoside triphosphate <=> 2,5-Diaminopyrimidine nucleoside triphosphate. Formamidopyrimidine nucleoside triphosphate + H2O <=> 2,5-Diaminopyrimidine nucleoside triphosphate + Formate (R05046, EC 3.5.4.16). Catalysed by GTP cyclohydrolase IA: folE.
3. 2,5-Diaminopyrimidine nucleoside triphosphate <=> 2,5-Diamino-6-(5'-triphosphoryl-3',4'-trihydroxy-2'-oxopentyl)-amino-4-oxopyrimidine (R05048, EC 3.5.4.16). Catalysed by GTP cyclohydrolase IA: folE.
4. 2,5-Diamino-6-(5'-triphosphoryl-3',4'-trihydroxy-2'-oxopentyl)-amino-4-oxopyrimidine <=> 7,8-Dihydroneopterin 3'-triphosphate. 7,8-Dihydroneopterin 3'-triphosphate + H2O <=> 2,5-Diamino-6-(5'-triphosphoryl-3',4'-trihydroxy-2'-oxopentyl)-amino-4-oxopyrimidine (R04639, EC 3.5.4.16). Catalysed by GTP cyclohydrolase IA: folE.
5. 7,8-Dihydroneopterin 3'-triphosphate <=> Dihydroneopterin phosphate. Reaction R04638. No gene is listed for this step.
6. Dihydroneopterin phosphate <=> 7,8-Dihydroneopterin. Reaction R04621. No gene is listed for this step.
  Alternative to steps 5-6: 7,8-Dihydroneopterin 3'-triphosphate <=> 7,8-Dihydroneopterin. 7,8-Dihydroneopterin 3'-triphosphate + 3 H2O <=> 7,8-Dihydroneopterin + 3 Orthophosphate (R04620, EC 3.1.3.1). Catalysed by alkaline phosphatase: C1707_22115, C1707_22285; alkaline phosphatase D: C1707_04620, C1707_11315, C1707_17970, C1707_23995.
7. 7,8-Dihydroneopterin <=> 6-(Hydroxymethyl)-7,8-dihydropterin. 7,8-Dihydroneopterin <=> Glycolaldehyde + 6-(Hydroxymethyl)-7,8-dihydropterin (R03504, EC 4.1.2.25). Catalysed by 7,8-dihydroneopterin aldolase/epimerase/oxygenase: folB (C1707_02595).
8. 6-(Hydroxymethyl)-7,8-dihydropterin <=> 6-Hydroxymethyl-7,8-dihydropterin diphosphate. ATP + 6-(Hydroxymethyl)-7,8-dihydropterin <=> AMP + 6-Hydroxymethyl-7,8-dihydropterin diphosphate (R03503, EC 2.7.6.3). Catalysed by 2-amino-4-hydroxy-6-hydroxymethyldihydropteridine diphosphokinase: folK (C1707_14475).
9. From the product of step 7: 6-(Hydroxymethyl)-7,8-dihydropterin <=> Dihydropteroate. 6-(Hydroxymethyl)-7,8-dihydropterin + 4-Aminobenzoate <=> Dihydropteroate + H2O (R03066, EC 2.5.1.15). Catalysed by dihydropteroate synthase: folP (C1707_00680).
10. From the product of step 8: 6-Hydroxymethyl-7,8-dihydropterin diphosphate <=> Dihydropteroate. 6-Hydroxymethyl-7,8-dihydropterin diphosphate + 4-Aminobenzoate <=> Diphosphate + Dihydropteroate (R03067, EC 2.5.1.15). Catalysed by dihydropteroate synthase: folP.
11. Dihydropteroate <=> Dihydrofolate. ATP + Dihydropteroate + L-Glutamate <=> ADP + Orthophosphate + Dihydrofolate (R02237, EC 6.3.2.12, 6.3.2.17). Catalysed by dihydrofolate synthase / folylpolyglutamate synthase: C1707_07390.
12. Dihydrofolate <=> Tetrahydrofolate. Tetrahydrofolate + NAD+ <=> Dihydrofolate + NADH + H+ (R00936, EC 1.5.1.3). Catalysed by dihydrofolate reductase: C1707_23875. Alternatively: Tetrahydrofolate + NADP+ <=> Dihydrofolate + NADPH + H+ (R00939, EC 1.5.1.3). Catalysed by dihydrofolate reductase: C1707_23875.

Citrate cycle (TCA cycle, Krebs cycle) (module M00009, complete in this genome):
1. Acetyl-CoA + Oxaloacetate <=> Citrate. Citrate + CoA <=> Acetyl-CoA + H2O + Oxaloacetate (R00351, EC 2.3.3.1). Catalysed by citrate synthase: C1707_06665, C1707_06670, gltA (C1707_18665).
2. Citrate <=> Isocitrate. Citrate <=> cis-Aconitate + H2O (R01325, EC 4.2.1.3). Catalysed by aconitate hydratase A / 2-methylisocitrate dehydratase: acnA (C1707_05385). Then: Isocitrate <=> cis-Aconitate + H2O (R01900, EC 4.2.1.3). Catalysed by aconitate hydratase A / 2-methylisocitrate dehydratase: acnA. Alternatively: Citrate <=> Isocitrate (R01324, EC 4.2.1.3). Catalysed by aconitate hydratase A / 2-methylisocitrate dehydratase: acnA.
3. Isocitrate <=> 2-Oxoglutarate. Isocitrate + NADP+ <=> Oxalosuccinate + NADPH + H+ (R01899, EC 1.1.1.42). Catalysed by isocitrate dehydrogenase: C1707_11470. Then: Oxalosuccinate <=> 2-Oxoglutarate + CO2 (R00268, EC 1.1.1.42). Catalysed by isocitrate dehydrogenase: C1707_11470. Alternatively: Isocitrate + NADP+ <=> 2-Oxoglutarate + CO2 + NADPH + H+ (R00267, EC 1.1.1.42). Catalysed by isocitrate dehydrogenase: C1707_11470.
4. 2-Oxoglutarate + Enzyme N6-(lipoyl)lysine => [Dihydrolipoyllysine-residue succinyltransferase] S-succinyldihydrolipoyllysine. 2-Oxoglutarate + Thiamin diphosphate <=> 3-Carboxy-1-hydroxypropyl-ThPP + CO2 (R00621, EC 1.2.4.2). Catalysed by 2-oxoglutarate dehydrogenase E1 component: sucA (C1707_04110). Then: 3-Carboxy-1-hydroxypropyl-ThPP + Enzyme N6-(lipoyl)lysine <=> [Dihydrolipoyllysine-residue succinyltransferase] S-succinyldihydrolipoyllysine + Thiamin diphosphate (R03316, EC 1.2.4.2). Catalysed by 2-oxoglutarate dehydrogenase E1 component: sucA. Alternatively: 2-Oxoglutarate + Enzyme N6-(lipoyl)lysine <=> [Dihydrolipoyllysine-residue succinyltransferase] S-succinyldihydrolipoyllysine + CO2 (R01700, EC 1.2.4.2). Catalysed by 2-oxoglutarate dehydrogenase E1 component: sucA.
5. [Dihydrolipoyllysine-residue succinyltransferase] S-succinyldihydrolipoyllysine => Succinyl-CoA + Enzyme N6-(dihydrolipoyl)lysine. Succinyl-CoA + Enzyme N6-(dihydrolipoyl)lysine <=> CoA + [Dihydrolipoyllysine-residue succinyltransferase] S-succinyldihydrolipoyllysine (R02570, EC 2.3.1.61). Catalysed by 2-oxoglutarate dehydrogenase E2 component (dihydrolipoamide succinyltransferase): C1707_04115.
6. Enzyme N6-(dihydrolipoyl)lysine <=> Enzyme N6-(lipoyl)lysine. Enzyme N6-(dihydrolipoyl)lysine + NAD+ <=> Enzyme N6-(lipoyl)lysine + NADH + H+ (R07618, EC 1.8.1.4). Catalysed by dihydrolipoyl dehydrogenase: C1707_07525, lpdA (C1707_18520).
7. Succinyl-CoA <=> Succinate. ATP + Succinate + CoA <=> ADP + Orthophosphate + Succinyl-CoA (R00405, EC 6.2.1.5). Catalysed by succinyl-CoA synthetase alpha subunit: C1707_04105; succinyl-CoA synthetase beta subunit: C1707_04100.
8. Succinate <=> Fumarate. Quinone + Succinate <=> Hydroquinone + Fumarate (R02164, EC 1.3.5.1). Catalysed by succinate dehydrogenase flavoprotein subunit: C1707_07970; succinate dehydrogenase iron-sulfur subunit: C1707_07975; succinate dehydrogenase cytochrome b subunit: sdhC (C1707_07960); succinate dehydrogenase membrane anchor subunit: sdhD (C1707_07965).
9. Fumarate <=> (S)-Malate. (S)-Malate <=> Fumarate + H2O (R01082, EC 4.2.1.2). Catalysed by fumarate hydratase, class II: fumC (C1707_13980).
10. (S)-Malate <=> Oxaloacetate. (S)-Malate + NAD+ <=> Oxaloacetate + NADH + H+ (R00342, EC 1.1.1.37). Catalysed by malate dehydrogenase: mdh (C1707_05915).

Valine/isoleucine biosynthesis, pyruvate => valine / 2-oxobutanoate => isoleucine (module M00019, complete in this genome):
1. Pyruvate <=> (S)-2-Acetolactate. (S)-2-Acetolactate + CO2 <=> 2 Pyruvate (R00226, EC 2.2.1.6). Catalysed by acetolactate synthase I/II/III large subunit: C1707_02980, C1707_14035; acetolactate synthase I/III small subunit: C1707_14030.
2. (S)-2-Acetolactate <=> 3-Hydroxy-3-methyl-2-oxobutanoic acid (R05071, EC 1.1.1.86). Catalysed by ketol-acid reductoisomerase: C1707_23845.
3. 3-Hydroxy-3-methyl-2-oxobutanoic acid => (R)-2,3-Dihydroxy-3-methylbutanoate. (R)-2,3-Dihydroxy-3-methylbutanoate + NADP+ <=> 3-Hydroxy-3-methyl-2-oxobutanoic acid + NADPH + H+ (R04440, EC 1.1.1.86). Catalysed by ketol-acid reductoisomerase: C1707_23845.
  Alternative to steps 2-3: (S)-2-Acetolactate => (R)-2,3-Dihydroxy-3-methylbutanoate. (R)-2,3-Dihydroxy-3-methylbutanoate + NADP+ <=> (S)-2-Acetolactate + NADPH + H+ (R04439, EC 1.1.1.86). Catalysed by ketol-acid reductoisomerase: C1707_23845.
4. (R)-2,3-Dihydroxy-3-methylbutanoate <=> 3-Methyl-2-oxobutanoic acid. (R)-2,3-Dihydroxy-3-methylbutanoate <=> 3-Methyl-2-oxobutanoic acid + H2O (R04441, EC 4.2.1.9). Catalysed by dihydroxy-acid dehydratase: C1707_21885.
5. 3-Methyl-2-oxobutanoic acid <=> L-Valine. L-Valine + 2-Oxoglutarate <=> 3-Methyl-2-oxobutanoic acid + L-Glutamate (R01214, EC 2.6.1.42). Catalysed by branched-chain amino acid aminotransferase: C1707_02560, C1707_07805.
6. New starting compound: 2-Oxobutanoate <=> (S)-2-Aceto-2-hydroxybutanoate. Pyruvate + 2-Oxobutanoate <=> (S)-2-Aceto-2-hydroxybutanoate + CO2 (R08648, EC 2.2.1.6). Catalysed by acetolactate synthase I/II/III large subunit: C1707_02980, C1707_14035; acetolactate synthase I/III small subunit: C1707_14030.
7. (S)-2-Aceto-2-hydroxybutanoate <=> (R)-3-Hydroxy-3-methyl-2-oxopentanoate (R05069, EC 1.1.1.86). Catalysed by ketol-acid reductoisomerase: C1707_23845.
8. (R)-3-Hydroxy-3-methyl-2-oxopentanoate => (R)-2,3-Dihydroxy-3-methylpentanoate. (R)-2,3-Dihydroxy-3-methylpentanoate + NADP+ <=> (R)-3-Hydroxy-3-methyl-2-oxopentanoate + NADPH + H+ (R05068, EC 1.1.1.86). Catalysed by ketol-acid reductoisomerase: C1707_23845.
9. (R)-2,3-Dihydroxy-3-methylpentanoate <=> (S)-3-Methyl-2-oxopentanoic acid. (R)-2,3-Dihydroxy-3-methylpentanoate <=> (S)-3-Methyl-2-oxopentanoic acid + H2O (R05070, EC 4.2.1.9). Catalysed by dihydroxy-acid dehydratase: C1707_21885.
10. (S)-3-Methyl-2-oxopentanoic acid <=> L-Isoleucine. L-Isoleucine + 2-Oxoglutarate <=> (S)-3-Methyl-2-oxopentanoic acid + L-Glutamate (R02199, EC 2.6.1.42). Catalysed by branched-chain amino acid aminotransferase: C1707_02560, C1707_07805.

De novo purine biosynthesis, PRPP + glutamine => IMP (module M00048, complete in this genome):
1. 5-Phospho-alpha-D-ribose 1-diphosphate + L-Glutamine <=> 5-Phosphoribosylamine. 5-Phosphoribosylamine + Diphosphate + L-Glutamate <=> L-Glutamine + 5-Phospho-alpha-D-ribose 1-diphosphate + H2O (R01072, EC 2.4.2.14). Catalysed by amidophosphoribosyltransferase: C1707_17240.
2. 5-Phosphoribosylamine <=> 5'-Phosphoribosylglycinamide. ATP + 5-Phosphoribosylamine + Glycine <=> ADP + Orthophosphate + 5'-Phosphoribosylglycinamide (R04144, EC 6.3.4.13). Catalysed by phosphoribosylamine---glycine ligase: C1707_04275.
3. 5'-Phosphoribosylglycinamide <=> 5'-Phosphoribosyl-N-formylglycinamide. 10-Formyltetrahydrofolate + 5'-Phosphoribosylglycinamide <=> Tetrahydrofolate + 5'-Phosphoribosyl-N-formylglycinamide (R04325, EC 2.1.2.2). Catalysed by phosphoribosylglycinamide formyltransferase 1: C1707_17430.
4. 5'-Phosphoribosyl-N-formylglycinamide <=> 2-(Formamido)-N1-(5'-phosphoribosyl)acetamidine. ATP + 5'-Phosphoribosyl-N-formylglycinamide + L-Glutamine + H2O <=> ADP + Orthophosphate + 2-(Formamido)-N1-(5'-phosphoribosyl)acetamidine + L-Glutamate (R04463, EC 6.3.5.3). Catalysed by phosphoribosylformylglycinamidine synthase subunit PurS: C1707_11745; phosphoribosylformylglycinamidine synthase subunit PurQ / glutaminase: C1707_11710; phosphoribosylformylglycinamidine synthase subunit PurL: C1707_11695.
5. 2-(Formamido)-N1-(5'-phosphoribosyl)acetamidine <=> Aminoimidazole ribotide. ATP + 2-(Formamido)-N1-(5'-phosphoribosyl)acetamidine <=> ADP + Orthophosphate + Aminoimidazole ribotide (R04208, EC 6.3.3.1). Catalysed by phosphoribosylformylglycinamidine cyclo-ligase: C1707_17435.
6. Aminoimidazole ribotide <=> 5-Carboxyamino-1-(5-phospho-D-ribosyl)imidazole. ATP + Aminoimidazole ribotide + HCO3- <=> ADP + Orthophosphate + 5-Carboxyamino-1-(5-phospho-D-ribosyl)imidazole (R07404, EC 6.3.4.18). Catalysed by 5-(carboxyamino)imidazole ribonucleotide synthase: C1707_08800.
7. 5-Carboxyamino-1-(5-phospho-D-ribosyl)imidazole <=> 1-(5-Phospho-D-ribosyl)-5-amino-4-imidazolecarboxylate (R07405, EC 5.4.99.18). Catalysed by 5-(carboxyamino)imidazole ribonucleotide mutase: purE (C1707_08795).
8. 1-(5-Phospho-D-ribosyl)-5-amino-4-imidazolecarboxylate <=> 1-(5'-Phosphoribosyl)-5-amino-4-(N-succinocarboxamide)-imidazole. ATP + 1-(5-Phospho-D-ribosyl)-5-amino-4-imidazolecarboxylate + L-Aspartate <=> ADP + Orthophosphate + 1-(5'-Phosphoribosyl)-5-amino-4-(N-succinocarboxamide)-imidazole (R04591, EC 6.3.2.6). Catalysed by phosphoribosylaminoimidazole-succinocarboxamide synthase: C1707_11750.
9. 1-(5'-Phosphoribosyl)-5-amino-4-(N-succinocarboxamide)-imidazole <=> 1-(5'-Phosphoribosyl)-5-amino-4-imidazolecarboxamide. 1-(5'-Phosphoribosyl)-5-amino-4-(N-succinocarboxamide)-imidazole <=> Fumarate + 1-(5'-Phosphoribosyl)-5-amino-4-imidazolecarboxamide (R04559, EC 4.3.2.2). Catalysed by adenylosuccinate lyase: C1707_11780.
10. 1-(5'-Phosphoribosyl)-5-amino-4-imidazolecarboxamide <=> 1-(5'-Phosphoribosyl)-5-formamido-4-imidazolecarboxamide. 10-Formyltetrahydrofolate + 1-(5'-Phosphoribosyl)-5-amino-4-imidazolecarboxamide <=> Tetrahydrofolate + 1-(5'-Phosphoribosyl)-5-formamido-4-imidazolecarboxamide (R04560, EC 2.1.2.3). Catalysed by phosphoribosylaminoimidazolecarboxamide formyltransferase / IMP cyclohydrolase: purH (C1707_07120).
11. 1-(5'-Phosphoribosyl)-5-formamido-4-imidazolecarboxamide <=> IMP. IMP + H2O <=> 1-(5'-Phosphoribosyl)-5-formamido-4-imidazolecarboxamide (R01127, EC 3.5.4.10). Catalysed by phosphoribosylaminoimidazolecarboxamide formyltransferase / IMP cyclohydrolase: purH.

Lysine biosynthesis, succinyl-DAP pathway, aspartate => lysine (module M00016, complete in this genome):
1. L-Aspartate <=> 4-Phospho-L-aspartate. ATP + L-Aspartate <=> ADP + 4-Phospho-L-aspartate (R00480, EC 2.7.2.4). Catalysed by aspartate kinase: C1707_10400.
